One subsystem of AGORA2 Escherichia coli ThroopD, a genome-scale metabolic model of Escherichia coli ThroopD, version 2.01: 3 reactions and 1 gene.

reaction | equation | compartment | EC | gene rule | PMID
a-galactosidase (melibiose) | H2O + Melibiose => D-Galactose + D-glucose | cytosol | 3.2.1.22 | ECTHROOPD_RS25440 | -
a-galactosidase (stachyose) | H2O + Stachyose <=> D-Galactose + Raffinose | cytosol | 3.2.1.22 | ECTHROOPD_RS25440 | -
Raffinose galactohydrolase | H2O + Raffinose => D-Galactose + Sucrose | cytosol | 3.2.1.22 | ECTHROOPD_RS25440 | -

Subsystem: Plant polysaccharide degradation